Metabolism of xenobiotics by cytochrome P450 in Gardnerella vaginalis
Subsystem of 2702.180 (emmamglass/Gardnerella_Pangenome), a genome-scale metabolic model of Gardnerella vaginalis. It holds 20 reactions and 2 genes.
The model file names no subsystems; reactions are grouped by the subsystem or pathway that their identifiers have in BiGG, VMH, KEGG or MetaCyc, so a group may be only a fragment of its pathway.
Identifiers like abs:AZOBR_p1130155 are KEGG genes, often of other species, which seem to stand in for this genome's matching genes.

1. glutathione-S-transferase, EC 2.5.1.18
   GSH + 2,3-Epoxyaflatoxin B1 ⇌ Aflatoxin B1exo-8,9-epoxide-GSH  (cytosol)
   Genes: abs:AZOBR_p1130155

2. 1,1-Dichloroethylene-Epoxide:Glutathione S-(Chloroepoxyethyl)Transferase [2-(S-Glutathionyl)Acetyl-Chloride-Forming], EC 2.5.1.18
   2,2-Dichlorooxirane + GSH ⇌ 2-(S-Glutathionyl)acetyl chloride + H+ + Cl-  (cytosol)
   Genes: abs:AZOBR_p1130155

3. Trichloroethene:Glutathione S-(1,2-Dichlorovinyl)Transferase, EC 2.5.1.18
   TCE + GSH ⇌ DCVG + H+ + Cl-  (cytosol)
   Genes: abs:AZOBR_p1130155

4. 2-(S-Glutathionyl)Acetyl-Chloride:Glutathione 2-(S-Glutathionyl)Acetyltransferase, EC 2.5.1.18
   GSH + 2-(S-Glutathionyl)acetyl chloride ⇌ 2-(S-Glutathionyl)acetyl glutathione + H+ + Cl-  (cytosol)
   Genes: abs:AZOBR_p1130155

5. Chloroacetyl-Chloride:Glutathione S-Chloroacetyltransferase, EC 2.5.1.18
   Chloroacetyl chloride + GSH ⇌ S-(2-Chloroacetyl)glutathione + H+ + Cl-  (cytosol)
   Genes: abs:AZOBR_p1130155

6. 1-Nitro-5-Hydroxy-6-Glutathionyl-5,6-Dihydronaphthalene Glutathione-Lyase (Epoxide-Forming), EC 2.5.1.18
   1-Nitronaphthalene-5,6-oxide + GSH ⇌ 1-Nitro-5-hydroxy-6-glutathionyl-5,6-dihydronaphthalene  (cytosol)
   Genes: abs:AZOBR_p1130155

7. 1-Nitro-7-Hydroxy-8-Glutathionyl-7,8-Dihydronaphthalene Glutathione-Lyase (Epoxide-Forming), EC 2.5.1.18
   1-Nitronaphthalene-7,8-oxide + GSH ⇌ 1-Nitro-7-hydroxy-8-glutathionyl-7,8-dihydronaphthalene  (cytosol)
   Genes: abs:AZOBR_p1130155

8. 2,3-Dihydro-2-S-Glutathionyl-3-Hydroxy Bromobenzene Glutathione-Lyase (Epoxide-Forming), EC 2.5.1.18
   Bromobenzene-2,3-oxide + GSH ⇌ 2,3-Dihydro-2-S-glutathionyl-3-hydroxy bromobenzene  (cytosol)
   Genes: abs:AZOBR_p1130155

9. 7,8-dihydro-7-hydroxy-8-S-glutathionyl-benzo[a]pyrene hydrolase, EC 2.5.1.18
   Benzo[a]pyrene-cis-7,8-dihydrodiol + GSH ⇌ 7,8-Dihydro-7-hydroxy-8-S-glutathionyl-benzo[a]pyrene + H2O  (cytosol)
   Genes: abs:AZOBR_p1130155

10. (1S)-Hydroxy-(2S)-Glutathionyl-1,2-Dihydronaphthalene Glutathione-Lyase (Epoxide-Forming), EC 2.5.1.18
   (1S,2R)-Naphthalene epoxide + GSH ⇌ (1S)-Hydroxy-(2S)-glutathionyl-1,2-dihydronaphthalene  (cytosol)
   Genes: abs:AZOBR_p1130155

11. S-(2,2-Dichloro-1-Hydroxy)Ethyl-Glutathione 2,2-Dichloroacetaldehyde-Lyase (Glutathione-Forming), EC 2.5.1.18
   2,2-Dichloroacetaldehyde + GSH ⇌ S-(2,2-Dichloro-1-hydroxy)ethyl glutathione  (cytosol)
   Genes: abs:AZOBR_p1130155

12. 4,5-Dihydro-4-Hydroxy-5-S-Glutathionyl-Benzo[A]Pyrene Glutathione-Lyase (Epoxide-Forming), EC 2.5.1.18
   Benzo[a]pyrene-4,5-oxide + GSH ⇌ 4,5-Dihydro-4-hydroxy-5-S-glutathionyl-benzo[a]pyrene  (cytosol)
   Genes: abs:AZOBR_p1130155

13. 2-Bromoacetaldehyde:Glutathione S-(Formylmethyl)Transferase, EC 2.5.1.18
   2-Bromoacetaldehyde + GSH ⇌ HBr + S-(Formylmethyl)glutathione + H+  (cytosol)
   Genes: abs:AZOBR_p1130155

14. 1,2-Dibromoethane:Glutathione Ethylenetransferase, EC 2.5.1.18
   1,2-Dibromoethane + GSH ⇌ Glutathione episulfonium ion + H+ + 2 HBr  (cytosol)
   Genes: abs:AZOBR_p1130155

15. (1R)-Glutathionyl-(2R)-Hydroxy-1,2-Dihydronaphthalene Glutathione-Lyase (Epoxide-Forming), EC 2.5.1.18
   GSH + (1S,2R)-Naphthalene epoxide ⇌ (1R)-Glutathionyl-(2R)-hydroxy-1,2-dihydronaphthalene  (cytosol)
   Genes: abs:AZOBR_p1130155

16. 3,4-Dihydro-3-Hydroxy-4-S-Glutathionyl Bromobenzene Glutathione-Lyase (Epoxide-Forming), EC 2.5.1.18
   Bromobenzene-3,4-oxide + GSH ⇌ 3,4-Dihydro-3-hydroxy-4-S-glutathionyl bromobenzene  (cytosol)
   Genes: abs:AZOBR_p1130155

17. 1-Nitro-5-Glutathionyl-6-Hydroxy-5,6-Dihydronaphthalene Glutathione-Lyase (Epoxide-Forming), EC 2.5.1.18
   GSH + 1-Nitronaphthalene-5,6-oxide ⇌ 1-Nitro-5-glutathionyl-6-hydroxy-5,6-dihydronaphthalene  (cytosol)
   Genes: abs:AZOBR_p1130155

18. (1R)-Hydroxy-(2R)-Glutathionyl-1,2-Dihydronaphthalene Glutathione-Lyase (Epoxide-Forming), EC 2.5.1.18
   (1R,2S)-Naphthalene epoxide + GSH ⇌ (1R)-Hydroxy-(2R)-glutathionyl-1,2-dihydronaphthalene  (cytosol)
   Genes: abs:AZOBR_p1130155

19. 1-Nitro-7-Glutathionyl-8-Hydroxy-7,8-Dihydronaphthalene Glutathione-Lyase (Epoxide-Forming), EC 2.5.1.18
   GSH + 1-Nitronaphthalene-7,8-oxide ⇌ 1-Nitro-7-glutathionyl-8-hydroxy-7,8-dihydronaphthalene  (cytosol)
   Genes: abs:AZOBR_p1130155

20. Trichloroethanol:NAD+ oxidoreductase, EC 1.1.1.1
   Chloral hydrate + NADH + H+ ⇌ Trichloroethanol + H2O + NAD  (cytosol)
   Genes: gvg:HMPREF0421_20841